One subsystem of Path2Models BMID000000142236, a genome-scale metabolic model of Listeria monocytogenes serotype 7 str. SLCC2482: 12 reactions and 18 genes.
The model assigns no subsystems; reactions are grouped by the KEGG pathway of their KEGG reaction, so a group may be only a fragment of its pathway. Arrows are two-way because the pipeline did not curate directions.

1. alpha-D-Glucose 1-phosphate 1,6-phosphomutase, EC 5.4.2.10, 5.4.2.2, 5.4.2.5, 5.4.2.6, 5.4.2.8
   alpha-D-glucose 6-phosphate(2-) <=> alpha-D-glucose 1-phosphate(2-)  (intracellular)
   Genes: LMOSLCC2482_2478
   KEGG R00959

2. UTP:alpha-D-glucose-1-phosphate uridylyltransferase, EC 2.7.7.9
   H(+) + diphosphate(3-) + UDP-D-glucose(2-) <=> H(+) + UTP (3-) + alpha-D-glucose 1-phosphate(2-)  (intracellular)
   Genes: LMOSLCC2482_1121
   KEGG R00289

3. UTP:D-Tagatose 6-phosphate 1-phosphotransferase, EC 2.7.1.11
   2 H(+) + D-tagatose 1,6-bisphosphate + UDP <=> UTP (3-) + D-tagatofuranose 6-phosphate(2-)  (intracellular)
   Genes: LMOSLCC2482_1628
   KEGG R03238

4. ATP:D-tagatose-6-phosphate 1-phosphotransferase, EC 2.7.1.11, 2.7.1.144, 2.7.1.145, 2.7.1.56
   H(+) + D-tagatose 1,6-bisphosphate + ADP <=> ATP + D-tagatofuranose 6-phosphate(2-)  (intracellular)
   Genes: LMOSLCC2482_1628
   KEGG R03236

5. CTP:D-Tagatose 6-phosphate 1-phosphotransferase, EC 2.7.1.11
   2 H(+) + D-tagatose 1,6-bisphosphate + CDP <=> CTP(3-) + D-tagatofuranose 6-phosphate(2-)  (intracellular)
   Genes: LMOSLCC2482_1628
   KEGG R03237

6. ITP:D-Tagatose 6-phosphate 1-phosphotransferase, EC 2.7.1.11
   2 H(+) + D-tagatose 1,6-bisphosphate + IDP <=> ITP(3-) + D-tagatofuranose 6-phosphate(2-)  (intracellular)
   Genes: LMOSLCC2482_1628
   KEGG R03239

7. ATP:alpha-D-glucose 6-phosphotransferase, EC 2.7.1.1, 2.7.1.2
   H(+) + alpha-D-glucose 6-phosphate(2-) + ADP <=> ATP + alpha-D-glucose  (intracellular)
   Genes: LMOSLCC2482_1391
   KEGG R01786

8. alpha-D-Glucose 6-phosphate phosphohydrolase, EC 3.1.3.9
   H2O + alpha-D-glucose 6-phosphate(2-) <=> phosphate + alpha-D-glucose  (intracellular)
   Genes: LMOSLCC2482_1391
   KEGG R01788

9. Protein-N(pai)-phosphohistidine:sugar N(pai)-phosphotransferase, EC 2.7.1.69
   2 H(+) + galactitol 1-phosphate + Protein histidine <=> galactitol + Protein N(pi)-phospho-L-histidine  (intracellular)
   Genes: LMOSLCC2482_0499 or LMOSLCC2482_0503 or LMOSLCC2482_0504 or LMOSLCC2482_2157 or LMOSLCC2482_2158 or LMOSLCC2482_2159 or LMOSLCC2482_2684 or LMOSLCC2482_2685 or LMOSLCC2482_2686
   KEGG R05570

10. D-tagatose 1,6-bisphosphate D-glyceraldehyde-3-phosphate-lyase (glycerone-phosphate-forming), EC 4.1.2.40
   D-tagatose 1,6-bisphosphate <=> D-glyceraldehyde 3-phosphate + glycerone phosphate  (intracellular)
   Genes: LMOSLCC2482_0541
   KEGG R01069

11. sucrose glucohydrolase, EC 3.2.1.10, 3.2.1.20, 3.2.1.26, 3.2.1.48
   sucrose + H2O <=> beta-D-fructofuranose + D-glucopyranose  (intracellular)
   Genes: LMOSLCC2482_0183 or LMOSLCC2482_0184 or LMOSLCC2482_0257
   KEGG R00801, R06087

12. UDP-glucose 4-epimerase, EC 5.1.3.2
   UDP-D-glucose(2-) <=> UDP-alpha-D-galactose  (intracellular)
   Genes: LMOSLCC2482_2480
   KEGG R00291

Genes: LMOSLCC2482_2478, LMOSLCC2482_1391, LMOSLCC2482_1121, LMOSLCC2482_0499, LMOSLCC2482_0503, LMOSLCC2482_0504, LMOSLCC2482_2157, LMOSLCC2482_2158, LMOSLCC2482_2159, LMOSLCC2482_2684, LMOSLCC2482_2685, LMOSLCC2482_2686, LMOSLCC2482_1628, LMOSLCC2482_0541, LMOSLCC2482_0183, LMOSLCC2482_0184, LMOSLCC2482_0257, LMOSLCC2482_2480

Subsystem: Galactose metabolism